One subsystem of EMBL GEMs Senegalimassilia anaerobia JC110 type strain JC110, a genome-scale metabolic model of Senegalimassilia anaerobia JC110 type strain JC110: 7 reactions and 6 genes.
The model file names no subsystems; reactions are grouped by the subsystem or pathway that their identifiers have in BiGG, VMH, KEGG or MetaCyc, so a group may be only a fragment of its pathway.

1. Fumarase, EC 4.2.1.2
   Fumarate + H2O <=> L-Malate  (cytosol)
   Genes: SFHG_RS05460 and WP_042435270.1

2. Malate dehydrogenase, EC 1.1.1.37
   L-Malate + Nicotinamide adenine dinucleotide <=> H+ + Nicotinamide adenine dinucleotide - reduced + Oxaloacetate  (cytosol)
   Genes: SFHG_RS00250

3. Citrate synthase, EC 2.3.3.3
   Acetyl-CoA + H2O + Oxaloacetate => Citrate + Coenzyme A + H+  (cytosol)
   Genes: SFHG_RS00870

4. Aconitase, EC 4.2.1.3
   Citrate <=> Isocitrate  (cytosol)
   Genes: acnA

5. Aconitase (half-reaction B, Isocitrate hydro-lyase), EC 4.2.1.3
   Cis-Aconitate + H2O <=> Isocitrate  (cytosol)
   Genes: acnA

6. Aconitase (half-reaction A, Citrate hydro-lyase), EC 4.2.1.3
   Citrate <=> Cis-Aconitate + H2O  (cytosol)
   Genes: acnA

7. 2 oxoglutarate decarboxylase, EC 4.1.1.71
   2-Oxoglutarate + H+ => CO2 + Succinic semialdehyde  (cytosol)
   Genes: menD

Subsystem: Citric Acid Cycle